One subsystem of m9-EX_ac_e3.33-deletion_CraContext_Model (extrevaro/e-merlin), a genome-scale metabolic model of Escherichia coli str. K-12 substr. MG1655: 121 reactions and 18 genes.
The model file names no subsystems; reactions are grouped by the subsystem or pathway that their identifiers have in BiGG, VMH, KEGG or MetaCyc, so a group may be only a fragment of its pathway.

1. Aldose reductase (acetol)
   Acetol cytosol + H+ + NADH → (R)-Propane-1,2-diol + NAD+  (cytosol)
   Genes: gldA

2. Acylphosphatase (C12:0)
   Dodecanoly-phosphate (n-C12:0) + H2O → Dodecanoate (n-C12:0) + 2 H+ + Phosphate  (cytosol)
   Genes: yccX

3. Acylphosphatase (C14:0)
   H2O + Tetradecanoyl-phosphate (n-C14:0) → 2 H+ + Phosphate + Tetradecanoate (n-C14:0)  (cytosol)
   Genes: yccX

4. Acylphosphatase (C14:1)
   H2O + Tetradecanoyl-phosphate (n-C14:1) → 2 H+ + Phosphate + Tetradecenoate (n-C14:1)  (cytosol)
   Genes: yccX

5. Acylphosphatase (C16:0)
   H2O + Hexadecanoyl-phosphate (n-C16:0) → 2 H+ + Hexadecanoate (n-C16:0) + Phosphate  (cytosol)
   Genes: yccX

6. Acylphosphatase (C16:1)
   H2O + Hexadecanoyl-phosphate (n-C16:1) → 2 H+ + Hexadecenoate (n-C16:1) + Phosphate  (cytosol)
   Genes: yccX

7. Acylphosphatase (C18:0)
   H2O + Octadecanoyl-phosphate (n-C18:0) → 2 H+ + Octadecanoate (n-C18:0) + Phosphate  (cytosol)
   Genes: yccX

8. Acylphosphatase (C18:1)
   H2O + Octadecanoyl-phosphate (n-C18:1) → 2 H+ + Octadecenoate (n-C18:1) + Phosphate  (cytosol)
   Genes: yccX

9. Glycerophosphodiester phosphodiesterase (Glycerophosphocholine), EC 3.1.4.2, 3.1.4.46
   Sn-Glycero-3-phosphocholine + H2O → Choline C5H14NO + Glycerol 3-phosphate + H+  (cytosol)
   Genes: ugpQ

10. Acyl-phosphate:glycerol-3-phosphate acyltransferase (C12:0)
   Dodecanoly-phosphate (n-C12:0) + Glycerol 3-phosphate → 1-dodecanoyl-sn-glycerol 3-phosphate + H+ + Phosphate  (cytosol)
   Genes: plsY

11. Acyl-phosphate:glycerol-3-phosphate acyltransferase (C14:0)
   Glycerol 3-phosphate + Tetradecanoyl-phosphate (n-C14:0) → 1-tetradecanoyl-sn-glycerol 3-phosphate + H+ + Phosphate  (cytosol)
   Genes: plsY

12. Acyl-phosphate:glycerol-3-phosphate acyltransferase (C14:1)
   Glycerol 3-phosphate + Tetradecanoyl-phosphate (n-C14:1) → 1-tetradec-7-enoyl-sn-glycerol 3-phosphate + H+ + Phosphate  (cytosol)
   Genes: plsY

13. Acyl-phosphate:glycerol-3-phosphate acyltransferase (C16:0)
   Glycerol 3-phosphate + Hexadecanoyl-phosphate (n-C16:0) → 1-hexadecanoyl-sn-glycerol 3-phosphate + H+ + Phosphate  (cytosol)
   Genes: plsY

14. 1-hexadecanoyl-sn-glycerol 3-phosphate O-acyltransferase (n-C16:0), EC 2.3.1.51
   1-hexadecanoyl-sn-glycerol 3-phosphate + Palmitoyl-ACP (n-C16:0ACP) → Acyl carrier protein + 1,2-dihexadecanoyl-sn-glycerol 3-phosphate  (cytosol)
   Genes: plsC

15. CDP-diacylglycerol synthetase (n-C16:0), EC 2.7.7.41
   CTP C9H12N3O14P3 + H+ + 1,2-dihexadecanoyl-sn-glycerol 3-phosphate → CDP-1,2-dihexadecanoylglycerol + Diphosphate  (cytosol)
   Genes: cdsA

16. Phosphatidylglycerol synthase (n-C16:0), EC 2.7.8.5
   CDP-1,2-dihexadecanoylglycerol + Glycerol 3-phosphate → CMP C9H12N3O8P + H+ + Phosphatidylglycerophosphate (dihexadecanoyl, n-C16:0)  (cytosol)
   Genes: pgsA

17. Phosphatidylglycerol phosphate phosphatase (n-C16:0), EC 3.1.3.27
   H2O + Phosphatidylglycerophosphate (dihexadecanoyl, n-C16:0) → Phosphatidylglycerol (dihexadecanoyl, n-C16:0) + Phosphate  (cytosol)
   Genes: pgpA or pgpB

18. Lysophospholipase L2 (acyltransferase, 2-acyl-glycerophosphoethanolamine, n-C16:0)
   2-Acyl-sn-glycero-3-phosphoethanolamine (n-C16:0) + Phosphatidylglycerol (dihexadecanoyl, n-C16:0) → Acyl phosphatidylglycerol (n-C16:0) + Sn-Glycero-3-phosphoethanolamine  (cytosol)
   Genes: pldB

19. Glycerophosphodiester phosphodiesterase (Glycerophosphoethanolamine), EC 3.1.4.2, 3.1.4.46
   Sn-Glycero-3-phosphoethanolamine + H2O → Ethanolamine + Glycerol 3-phosphate + H+  (cytosol)
   Genes: ugpQ

20. Acyl-phosphate:glycerol-3-phosphate acyltransferase (C16:1)
   Glycerol 3-phosphate + Hexadecanoyl-phosphate (n-C16:1) → 1-hexadec-9-enoyl-sn-glycerol 3-phosphate + H+ + Phosphate  (cytosol)
   Genes: plsY

21. 1-hexadec-7-enoyl-sn-glycerol 3-phosphate O-acyltransferase (n-C16:1), EC 2.3.1.51
   1-hexadec-9-enoyl-sn-glycerol 3-phosphate + Cis-hexadec-9-enoyl-[acyl-carrier protein] (n-C16:1) → Acyl carrier protein + 1,2-dihexadec-9-enoyl-sn-glycerol 3-phosphate  (cytosol)
   Genes: plsC

22. CDP-diacylglycerol synthetase (n-C16:1), EC 2.7.7.41
   CTP C9H12N3O14P3 + H+ + 1,2-dihexadec-9-enoyl-sn-glycerol 3-phosphate → CDP-1,2-dihexadec-9-enoylglycerol + Diphosphate  (cytosol)
   Genes: cdsA

23. Phosphatidylglycerol synthase (n-C16:1), EC 2.7.8.5
   CDP-1,2-dihexadec-9-enoylglycerol + Glycerol 3-phosphate → CMP C9H12N3O8P + H+ + Phosphatidylglycerophosphate (dihexadec-9-enoyl, n-C16:1)  (cytosol)
   Genes: pgsA

24. Phosphatidylglycerol phosphate phosphatase (n-C16:1), EC 3.1.3.27
   H2O + Phosphatidylglycerophosphate (dihexadec-9-enoyl, n-C16:1) → Phosphatidylglycerol (dihexadec-9-enoyl, n-C16:1) + Phosphate  (cytosol)
   Genes: pgpA or pgpB

25. Cyclopropane fatty acid synthase (Phosphatidylglycerol, n-C16:0), EC 2.1.1.79
   2 S-Adenosyl-L-methionine + Phosphatidylglycerol (dihexadec-9-enoyl, n-C16:1) → 2 S-Adenosyl-L-homocysteine + Cyclopropane phosphatidylglycerol (dihexadec-9,10-cyclo-anoyl, n-C16:0 cyclo) + 2 H+  (cytosol)
   Genes: cfa

26. Lysophospholipase L2 (acyltransferase, 2-acyl-glycerophosphoethanolamine, n-C16:1)
   2-Acyl-sn-glycero-3-phosphoethanolamine (n-C16:1) + Phosphatidylglycerol (dihexadec-9-enoyl, n-C16:1) → Acyl phosphatidylglycerol (n-C16:1) + Sn-Glycero-3-phosphoethanolamine  (cytosol)
   Genes: pldB

27. Lysophospholipase L2 (acyltransferase, 2-acyl-glycerophosphoglycerol, n-C16:1)
   2-Acyl-sn-glycero-3-phosphoglycerol (n-C16:1) + Phosphatidylglycerol (dihexadec-9-enoyl, n-C16:1) → Acyl phosphatidylglycerol (n-C16:1) + Glycerophosphoglycerol  (cytosol)
   Genes: pldB

28. Glycerophosphodiester phosphodiesterase (Glycerophosphoglycerol), EC 3.1.4.46
   Glycerophosphoglycerol + H2O → Glycerol 3-phosphate + Glycerol + H+  (cytosol)
   Genes: ugpQ

29. Acyl-phosphate:glycerol-3-phosphate acyltransferase (C18:0)
   Glycerol 3-phosphate + Octadecanoyl-phosphate (n-C18:0) → 1-octadecanoyl-sn-glycerol 3-phosphate + H+ + Phosphate  (cytosol)
   Genes: plsY

30. Acyl-phosphate:glycerol-3-phosphate acyltransferase (C18:1)
   Glycerol 3-phosphate + Octadecanoyl-phosphate (n-C18:1) → 1-octadec-11-enoyl-sn-glycerol 3-phosphate + H+ + Phosphate  (cytosol)
   Genes: plsY

31. 1-octadec-7-enoyl-sn-glycerol 3-phosphate O-acyltransferase (n-C18:1), EC 2.3.1.51
   1-octadec-11-enoyl-sn-glycerol 3-phosphate + Cis-octadec-11-enoyl-[acyl-carrier protein] (n-C18:1) → Acyl carrier protein + 1,2-dioctadec-11-enoyl-sn-glycerol 3-phosphate  (cytosol)
   Genes: plsC

32. CDP-diacylglycerol synthetase (n-C18:1), EC 2.7.7.41
   CTP C9H12N3O14P3 + H+ + 1,2-dioctadec-11-enoyl-sn-glycerol 3-phosphate → CDP-1,2-dioctadec-11-enoylglycerol + Diphosphate  (cytosol)
   Genes: cdsA

33. Phosphatidylglycerol synthase (n-C18:1), EC 2.7.8.5
   CDP-1,2-dioctadec-11-enoylglycerol + Glycerol 3-phosphate → CMP C9H12N3O8P + H+ + Phosphatidylglycerophosphate (dioctadec-11-enoyl, n-C18:1)  (cytosol)
   Genes: pgsA

34. Phosphatidylglycerol phosphate phosphatase (n-C18:1), EC 3.1.3.27
   H2O + Phosphatidylglycerophosphate (dioctadec-11-enoyl, n-C18:1) → Phosphatidylglycerol (dioctadec-11-enoyl, n-C18:1) + Phosphate  (cytosol)
   Genes: pgpA or pgpB

35. Cyclopropane fatty acid synthase (Phosphatidylglycerol, n-C18:0), EC 2.1.1.79
   2 S-Adenosyl-L-methionine + Phosphatidylglycerol (dioctadec-11-enoyl, n-C18:1) → 2 S-Adenosyl-L-homocysteine + Cyclopropane phosphatidylglycerol (dioctadec-11,12-cyclo-anoyl, n-C18:0 cyclo) + 2 H+  (cytosol)
   Genes: cfa

36. Lysophospholipase L2 (acyltransferase, 2-acyl-glycerophosphoethanolamine, n-C18:1)
   2-Acyl-sn-glycero-3-phosphoethanolamine (n-C18:1) + Phosphatidylglycerol (dioctadec-11-enoyl, n-C18:1) → Acyl phosphatidylglycerol (n-C18:1) + Sn-Glycero-3-phosphoethanolamine  (cytosol)
   Genes: pldB

37. Lysophospholipase L2 (acyltransferase, 2-acyl-glycerophosphoglycerol, n-C18:1)
   2-Acyl-sn-glycero-3-phosphoglycerol (n-C18:1) + Phosphatidylglycerol (dioctadec-11-enoyl, n-C18:1) → Acyl phosphatidylglycerol (n-C18:1) + Glycerophosphoglycerol  (cytosol)
   Genes: pldB

38. Phosphatidylserine syntase (n-C18:1), EC 2.7.8.8
   CDP-1,2-dioctadec-11-enoylglycerol + L-Serine → CMP C9H12N3O8P + H+ + Phosphatidylserine (dioctadec-11-enoyl, n-C18:1)  (cytosol)
   Genes: pssA

39. Phosphatidylserine decarboxylase (n-C18:1), EC 4.1.1.65
   H+ + Phosphatidylserine (dioctadec-11-enoyl, n-C18:1) → CO2 + Phosphatidylethanolamine (dioctadec-11-enoyl, n-C18:1)  (cytosol)
   Genes: psd

40. Cyclopropane fatty acid synthase (Phosphatidylethanolamine, n-C18:0), EC 2.1.1.79
   2 S-Adenosyl-L-methionine + Phosphatidylethanolamine (dioctadec-11-enoyl, n-C18:1) → 2 S-Adenosyl-L-homocysteine + Cyclopropane phosphatidylethanolamine (dioctadec-11,12-cyclo-anoyl, n-C18:0 cyclo) + 2 H+  (cytosol)
   Genes: cfa

41. Phosphatidate phosphatase (n-C18:1)
   H2O + 1,2-dioctadec-11-enoyl-sn-glycerol 3-phosphate → 1,2-Diacyl-sn-glycerol (dioctadec-11-enoyl, n-C18:1) + Phosphate  (cytosol)
   Genes: pgpB

42. Glycerol-3-phosphate acyltransferase (C16:0), EC 2.3.1.15
   Glycerol 3-phosphate + Palmitoyl-ACP (n-C16:0ACP) → 1-hexadecanoyl-sn-glycerol 3-phosphate + Acyl carrier protein  (cytosol)
   Genes: acpP and plsB

43. Glycerol-3-phosphate acyltransferase (C16:1), EC 2.3.1.15
   Glycerol 3-phosphate + Cis-hexadec-9-enoyl-[acyl-carrier protein] (n-C16:1) → 1-hexadec-9-enoyl-sn-glycerol 3-phosphate + Acyl carrier protein  (cytosol)
   Genes: acpP and plsB

44. Glycerol-3-phosphate acyltransferase (C18:1), EC 2.3.1.15
   Glycerol 3-phosphate + Cis-octadec-11-enoyl-[acyl-carrier protein] (n-C18:1) → 1-octadec-11-enoyl-sn-glycerol 3-phosphate + Acyl carrier protein  (cytosol)
   Genes: acpP and plsB

45. Phosphatidylserine syntase (n-C16:1), EC 2.7.8.8
   CDP-1,2-dihexadec-9-enoylglycerol + L-Serine → CMP C9H12N3O8P + H+ + Phosphatidylserine (dihexadec-9-enoyl, n-C16:1)  (cytosol)
   Genes: pssA

46. Phosphatidylserine decarboxylase (n-C16:1), EC 4.1.1.65
   H+ + Phosphatidylserine (dihexadec-9-enoyl, n-C16:1) → CO2 + Phosphatidylethanolamine (dihexadec-9enoyl, n-C16:1)  (cytosol)
   Genes: psd

47. Cyclopropane fatty acid synthase (Phosphatidylethanolamine, n-C16:0), EC 2.1.1.79
   2 S-Adenosyl-L-methionine + Phosphatidylethanolamine (dihexadec-9enoyl, n-C16:1) → 2 S-Adenosyl-L-homocysteine + Cyclopropane phosphatidylethanolamine (dihexadec-9,10-cyclo-anoyl, n-C16:0 cyclo) + 2 H+  (cytosol)
   Genes: cfa

48. Phosphatidate phosphatase (n-C16:1)
   H2O + 1,2-dihexadec-9-enoyl-sn-glycerol 3-phosphate → 1,2-Diacyl-sn-glycerol (dihexadec-9-enoyl, n-C16:1) + Phosphate  (cytosol)
   Genes: pgpB

49. Lysophospholipase L2 (acyltransferase, 2-acyl-glycerophosphoglycerol, n-C16:0)
   2-Acyl-sn-glycero-3-phosphoglycerol (n-C16:0) + Phosphatidylglycerol (dihexadecanoyl, n-C16:0) → Acyl phosphatidylglycerol (n-C16:0) + Glycerophosphoglycerol  (cytosol)
   Genes: pldB

50. Phosphatidylserine syntase (n-C16:0), EC 2.7.8.8
   CDP-1,2-dihexadecanoylglycerol + L-Serine → CMP C9H12N3O8P + H+ + Phosphatidylserine (dihexadecanoyl, n-C16:0)  (cytosol)
   Genes: pssA

51. Phosphatidylserine decarboxylase (n-C16:0), EC 4.1.1.65
   H+ + Phosphatidylserine (dihexadecanoyl, n-C16:0) → CO2 + Phosphatidylethanolamine (dihexadecanoyl, n-C16:0)  (cytosol)
   Genes: psd

52. Phosphatidate phosphatase (n-C16:0), EC 3.1.3.4
   H2O + 1,2-dihexadecanoyl-sn-glycerol 3-phosphate → 1,2-Diacyl-sn-glycerol (dihexadecanoyl, n-C16:0) + Phosphate  (cytosol)
   Genes: pgpB

53. Glycerophosphodiester phosphodiesterase (Glycerophosphocholine), EC 3.1.4.2, 3.1.4.46
   Sn-Glycero-3-phosphocholine + H2O → Choline C5H14NO + Glycerol 3-phosphate + H+  (periplasm)
   Genes: glpQ

54. Glycerophosphodiester phosphodiesterase (Glycerophosphoethanolamine), EC 3.1.4.2, 3.1.4.46
   Sn-Glycero-3-phosphoethanolamine + H2O → Ethanolamine + Glycerol 3-phosphate + H+  (periplasm)
   Genes: glpQ

55. Glycerophosphodiester phosphodiesterase (Glycerophosphoserine), EC 3.1.4.46
   Glycerophosphoserine + H2O → Glycerol 3-phosphate + H+ + L-Serine  (cytosol)
   Genes: ugpQ

56. Phosphatidylserine syntase (n-C12:0), EC 2.7.8.8
   CDP-1,2-didodecanoylglycerol + L-Serine → CMP C9H12N3O8P + H+ + Phosphatidylserine (didodecanoyl, n-C12:0)  (cytosol)
   Genes: pssA

57. Phosphatidylserine syntase (n-C14:0)
   CDP-1,2-ditetradecanoylglycerol + L-Serine → CMP C9H12N3O8P + H+ + Phosphatidylserine (ditetradecanoyl, n-C14:0)  (cytosol)
   Genes: pssA

58. Phosphatidylserine syntase (n-C14:1)
   CDP-1,2-ditetradec-7-enoylglycerol + L-Serine → CMP C9H12N3O8P + H+ + Phosphatidylserine (ditetradec-7-enoyl, n-C14:1)  (cytosol)
   Genes: pssA

59. Phosphatidylserine syntase (n-C18:0), EC 2.7.8.8
   CDP-1,2-dioctadecanoylglycerol + L-Serine → CMP C9H12N3O8P + H+ + Phosphatidylserine (dioctadecanoyl, n-C18:0)  (cytosol)
   Genes: pssA

60. Glycerophosphodiester phosphodiesterase (Glycerophosphoserine), EC 3.1.4.46
   Glycerophosphoserine + H2O → Glycerol 3-phosphate + H+ + L-Serine  (periplasm)
   Genes: glpQ

61. Glycerophosphodiester phosphodiesterase (Glycerophosphoglycerol), EC 3.1.4.46
   Glycerophosphoglycerol + H2O → Glycerol 3-phosphate + Glycerol + H+  (periplasm)
   Genes: glpQ

62. Cardiolipin synthase (periplasmic, n-C12:0)
   2 Phosphatidylglycerol (didodecanoyl, n-C12:0) ⇌ Cardiolipin (tetradodecanoyl, n-C12:0) + Glycerol  (periplasm)
   Genes: clsB or clsA

63. Cardiolipin synthase (periplasmic, n-C14:0)
   2 Phosphatidylglycerol (ditetradecanoyl, n-C14:0) ⇌ Cardiolipin (tetratetradecanoyl, n-C14:0) + Glycerol  (periplasm)
   Genes: clsB or clsA

64. Cardiolipin synthase (periplasmic, n-C14:1)
   2 Phosphatidylglycerol (ditetradec-7-enoyl, n-C14:1) ⇌ Cardiolipin (tetratetradec-7-enoyl, n-C14:1) + Glycerol  (periplasm)
   Genes: clsB or clsA

65. Cardiolipin synthase (periplasmic, n-C16:0)
   2 Phosphatidylglycerol (dihexadecanoyl, n-C16:0) ⇌ Cardiolipin (tetrahexadecanoyl, n-C16:0) + Glycerol  (periplasm)
   Genes: clsB or clsA

66. Cardiolipin synthase (periplasmic, n-C16:1)
   2 Phosphatidylglycerol (dihexadec-9-enoyl, n-C16:1) ⇌ Cardiolipin (tetrahexadec-9-enoyl, n-C16:1) + Glycerol  (periplasm)
   Genes: clsB or clsA

67. Cardiolipin synthase (periplasmic, n-C18:0)
   2 Phosphatidylglycerol (dioctadecanoyl, n-C18:0) ⇌ Cardiolipin (tetraoctadecanoyl, n-C18:0) + Glycerol  (periplasm)
   Genes: clsB or clsA

68. Cardiolipin synthase (periplasmic, n-C18:1)
   2 Phosphatidylglycerol (dioctadec-11-enoyl, n-C18:1) ⇌ Cardiolipin (tetraoctadec-11-enoyl, n-C18:1) + Glycerol  (periplasm)
   Genes: clsB or clsA

69. Glycerophosphodiester phosphodiesterase (Glycerophosphoinositol), EC 3.1.4.44
   Sn-Glycero-3-phospho-1-inositol + H2O → Glycerol 3-phosphate + H+ + Myo-Inositol  (cytosol)
   Genes: ugpQ

70. Glycerophosphodiester phosphodiesterase (Glycerophosphoinositol), EC 3.1.4.44
   Sn-Glycero-3-phospho-1-inositol + H2O → Glycerol 3-phosphate + H+ + Myo-Inositol  (periplasm)
   Genes: glpQ

71. Lysophospholipase L2 (2-acylglycerophosphotidate, n-C12:0), EC 3.1.1.5
   2-dodecanoyl-sn-glycerol 3-phosphate + H2O → Dodecanoate (n-C12:0) + Glycerol 3-phosphate + 2 H+  (cytosol)
   Genes: pldB

72. Lysophospholipase L2 (2-acylglycerophosphotidate, n-C14:0), EC 3.1.1.5
   2-tetradecanoyl-sn-glycerol 3-phosphate + H2O → Glycerol 3-phosphate + 2 H+ + Tetradecanoate (n-C14:0)  (cytosol)
   Genes: pldB

73. Lysophospholipase L2 (2-acylglycerophosphotidate, n-C14:1), EC 3.1.1.5
   2-tetradec-7-enoyl-sn-glycerol 3-phosphate + H2O → Glycerol 3-phosphate + 2 H+ + Tetradecenoate (n-C14:1)  (cytosol)
   Genes: pldB

74. Lysophospholipase L2 (2-acylglycerophosphotidate, n-C16:0), EC 3.1.1.5
   2-hexadecanoyl-sn-glycerol 3-phosphate + H2O → Glycerol 3-phosphate + 2 H+ + Hexadecanoate (n-C16:0)  (cytosol)
   Genes: pldB

75. Lysophospholipase L2 (2-acylglycerophosphotidate, n-C16:1)
   2-hexadec-9-enoyl-sn-glycerol 3-phosphate + H2O → Glycerol 3-phosphate + 2 H+ + Hexadecenoate (n-C16:1)  (cytosol)
   Genes: pldB

76. Lysophospholipase L2 (2-acylglycerophosphotidate, n-C18:0), EC 3.1.1.5
   2-octadecanoyl-sn-glycerol 3-phosphate + H2O → Glycerol 3-phosphate + 2 H+ + Octadecanoate (n-C18:0)  (cytosol)
   Genes: pldB

77. Lysophospholipase L2 (2-acylglycerophosphotidate, n-C18:1)
   2-octadec-11-enoyl-sn-glycerol 3-phosphate + H2O → Glycerol 3-phosphate + 2 H+ + Octadecenoate (n-C18:1)  (cytosol)
   Genes: pldB

78. Lysophospholipase L2 (2-acylglycerophosphoethanolamine, n-C12:0)
   2-Acyl-sn-glycero-3-phosphoethanolamine (n-C12:0) + H2O → Dodecanoate (n-C12:0) + Sn-Glycero-3-phosphoethanolamine + H+  (cytosol)
   Genes: pldB

79. Lysophospholipase L2 (2-acylglycerophosphoethanolamine, n-C14:0)
   2-Acyl-sn-glycero-3-phosphoethanolamine (n-C14:0) + H2O → Sn-Glycero-3-phosphoethanolamine + H+ + Tetradecanoate (n-C14:0)  (cytosol)
   Genes: pldB

80. Lysophospholipase L2 (2-acylglycerophosphoethanolamine, n-C14:1)
   2-Acyl-sn-glycero-3-phosphoethanolamine (n-C14:1) + H2O → Sn-Glycero-3-phosphoethanolamine + H+ + Tetradecenoate (n-C14:1)  (cytosol)
   Genes: pldB

81. Phosphatidate phosphatase (n-C12:0)
   H2O + 1,2-didodecanoyl-sn-glycerol 3-phosphate → 1,2-Diacyl-sn-glycerol (didodecanoyl, n-C12:0) + Phosphate  (cytosol)
   Genes: pgpB

82. Phosphatidate phosphatase (periplasmic, n-C12:0)
   H2O + 1,2-didodecanoyl-sn-glycerol 3-phosphate → 1,2-Diacyl-sn-glycerol (didodecanoyl, n-C12:0) + Phosphate  (periplasm)
   Genes: pgpB

83. Phosphatidate phosphatase (n-C14:0)
   H2O + 1,2-ditetradecanoyl-sn-glycerol 3-phosphate → 1,2-Diacyl-sn-glycerol (ditetradecanoyl, n-C14:0) + Phosphate  (cytosol)
   Genes: pgpB

84. Phosphatidate phosphatase (periplasmic, n-C14:0)
   H2O + 1,2-ditetradecanoyl-sn-glycerol 3-phosphate → 1,2-Diacyl-sn-glycerol (ditetradecanoyl, n-C14:0) + Phosphate  (periplasm)
   Genes: pgpB

85. Lysophospholipase L2 (2-acylglycerophosphoethanolamine, n-C16:0), EC 3.1.1.5
   2-Acyl-sn-glycero-3-phosphoethanolamine (n-C16:0) + H2O → Sn-Glycero-3-phosphoethanolamine + H+ + Hexadecanoate (n-C16:0)  (cytosol)
   Genes: pldB

86. Phosphatidate phosphatase (n-C14:1)
   H2O + 1,2-ditetradec-7-enoyl-sn-glycerol 3-phosphate → 1,2-Diacyl-sn-glycerol (ditetradec-7-enoyl, n-C14:1) + Phosphate  (cytosol)
   Genes: pgpB

87. Phosphatidate phosphatase (periplasmic, n-C14:1)
   H2O + 1,2-ditetradec-7-enoyl-sn-glycerol 3-phosphate → 1,2-Diacyl-sn-glycerol (ditetradec-7-enoyl, n-C14:1) + Phosphate  (periplasm)
   Genes: pgpB

88. Lysophospholipase L2 (2-acylglycerophosphoethanolamine, n-C16:1)
   2-Acyl-sn-glycero-3-phosphoethanolamine (n-C16:1) + H2O → Sn-Glycero-3-phosphoethanolamine + H+ + Hexadecenoate (n-C16:1)  (cytosol)
   Genes: pldB

89. Phosphatidate phosphatase (periplasmic, n-C16:0), EC 3.1.3.4
   H2O + 1,2-dihexadecanoyl-sn-glycerol 3-phosphate → 1,2-Diacyl-sn-glycerol (dihexadecanoyl, n-C16:0) + Phosphate  (periplasm)
   Genes: pgpB

90. Lysophospholipase L2 (2-acylglycerophosphoethanolamine, n-C18:0), EC 3.1.1.5
   2-Acyl-sn-glycero-3-phosphoethanolamine (n-C18:0) + H2O → Sn-Glycero-3-phosphoethanolamine + H+ + Octadecanoate (n-C18:0)  (cytosol)
   Genes: pldB

91. Phosphatidate phosphatase (periplasmic, n-C16:1)
   H2O + 1,2-dihexadec-9-enoyl-sn-glycerol 3-phosphate → 1,2-Diacyl-sn-glycerol (dihexadec-9-enoyl, n-C16:1) + Phosphate  (periplasm)
   Genes: pgpB

92. Phosphatidate phosphatase (n-C18:0)
   H2O + 1,2-dioctadecanoyl-sn-glycerol 3-phosphate → 1,2-Diacyl-sn-glycerol (dioctadecanoyl, n-C18:0) + Phosphate  (cytosol)
   Genes: pgpB

93. Phosphatidate phosphatase (periplasmic, n-C18:0)
   H2O + 1,2-dioctadecanoyl-sn-glycerol 3-phosphate → 1,2-Diacyl-sn-glycerol (dioctadecanoyl, n-C18:0) + Phosphate  (periplasm)
   Genes: pgpB

94. Phosphatidate phosphatase (periplasmic, n-C18:1)
   H2O + 1,2-dioctadec-11-enoyl-sn-glycerol 3-phosphate → 1,2-Diacyl-sn-glycerol (dioctadec-11-enoyl, n-C18:1) + Phosphate  (periplasm)
   Genes: pgpB

95. Lysophospholipase L2 (2-acylglycerophosphoethanolamine, n-C18:1)
   2-Acyl-sn-glycero-3-phosphoethanolamine (n-C18:1) + H2O → Sn-Glycero-3-phosphoethanolamine + H+ + Octadecenoate (n-C18:1)  (cytosol)
   Genes: pldB

96. Lysophospholipase L2 (2-acylglycerophosphoglycerol, n-C12:0)
   2-Acyl-sn-glycero-3-phosphoglycerol (n-C12:0) + H2O → Dodecanoate (n-C12:0) + Glycerophosphoglycerol + H+  (cytosol)
   Genes: pldB

97. Lysophospholipase L2 (2-acylglycerophosphoglycerol, n-C14:0)
   2-Acyl-sn-glycero-3-phosphoglycerol (n-C14:0) + H2O → Glycerophosphoglycerol + H+ + Tetradecanoate (n-C14:0)  (cytosol)
   Genes: pldB

98. Lysophospholipase L2 (2-acylglycerophosphoglycerol, n-C14:1)
   2-Acyl-sn-glycero-3-phosphoglycerol (n-C14:1) + H2O → Glycerophosphoglycerol + H+ + Tetradecenoate (n-C14:1)  (cytosol)
   Genes: pldB

99. Lysophospholipase L2 (2-acylglycerophosphoglycerol, n-C16:0)
   2-Acyl-sn-glycero-3-phosphoglycerol (n-C16:0) + H2O → Glycerophosphoglycerol + H+ + Hexadecanoate (n-C16:0)  (cytosol)
   Genes: pldB

100. Lysophospholipase L2 (2-acylglycerophosphoglycerol, n-C16:1)
   2-Acyl-sn-glycero-3-phosphoglycerol (n-C16:1) + H2O → Glycerophosphoglycerol + H+ + Hexadecenoate (n-C16:1)  (cytosol)
   Genes: pldB

101. Lysophospholipase L2 (2-acylglycerophosphoglycerol, n-C18:0)
   2-Acyl-sn-glycero-3-phosphoglycerol (n-C18:0) + H2O → Glycerophosphoglycerol + H+ + Octadecanoate (n-C18:0)  (cytosol)
   Genes: pldB

102. Lysophospholipase L2 (2-acylglycerophosphoglycerol, n-C18:1)
   2-Acyl-sn-glycero-3-phosphoglycerol (n-C18:1) + H2O → Glycerophosphoglycerol + H+ + Octadecenoate (n-C18:1)  (cytosol)
   Genes: pldB

103. Phosphatidylglycerol phosphate phosphatase (n-C14:0), EC 3.1.3.27
   H2O + Phosphatidylglycerophosphate (didodecanoyl, n-C12:0) → Phosphatidylglycerol (didodecanoyl, n-C12:0) + Phosphate  (cytosol)
   Genes: pgpA or pgpB

104. Lysophospholipase L2 (acyltransferase, 2-acyl-glycerophosphoethanolamine, n-C12:0)
   2-Acyl-sn-glycero-3-phosphoethanolamine (n-C12:0) + Phosphatidylglycerol (didodecanoyl, n-C12:0) → Acyl phosphatidylglycerol (n-C12:0) + Sn-Glycero-3-phosphoethanolamine  (cytosol)
   Genes: pldB

105. Lysophospholipase L2 (acyltransferase, 2-acyl-glycerophosphoglycerol, n-C12:0)
   2-Acyl-sn-glycero-3-phosphoglycerol (n-C12:0) + Phosphatidylglycerol (didodecanoyl, n-C12:0) → Acyl phosphatidylglycerol (n-C12:0) + Glycerophosphoglycerol  (cytosol)
   Genes: pldB

106. Phosphatidylglycerol phosphate phosphatase (periplasm, n-C14:0), EC 3.1.3.27
   H2O + Phosphatidylglycerophosphate (didodecanoyl, n-C12:0) → Phosphatidylglycerol (didodecanoyl, n-C12:0) + Phosphate  (periplasm)
   Genes: pgpA or pgpB

107. Phosphatidylglycerol phosphate phosphatase (n-C14:0)
   H2O + Phosphatidylglycerophosphate (ditetradecanoyl, n-C14:0) → Phosphatidylglycerol (ditetradecanoyl, n-C14:0) + Phosphate  (cytosol)
   Genes: pgpA or pgpB

108. Lysophospholipase L2 (acyltransferase, 2-acyl-glycerophosphoethanolamine, n-C14:0)
   2-Acyl-sn-glycero-3-phosphoethanolamine (n-C14:0) + Phosphatidylglycerol (ditetradecanoyl, n-C14:0) → Acyl phosphatidylglycerol (n-C14:0) + Sn-Glycero-3-phosphoethanolamine  (cytosol)
   Genes: pldB

109. Lysophospholipase L2 (acyltransferase, 2-acyl-glycerophosphoglycerol, n-C14:0)
   2-Acyl-sn-glycero-3-phosphoglycerol (n-C14:0) + Phosphatidylglycerol (ditetradecanoyl, n-C14:0) → Acyl phosphatidylglycerol (n-C14:0) + Glycerophosphoglycerol  (cytosol)
   Genes: pldB

110. Phosphatidylglycerol phosphate phosphatase (periplasm, n-C14:0)
   H2O + Phosphatidylglycerophosphate (ditetradecanoyl, n-C14:0) → Phosphatidylglycerol (ditetradecanoyl, n-C14:0) + Phosphate  (periplasm)
   Genes: pgpA or pgpB

111. Phosphatidylglycerol phosphate phosphatase (n-C14:1)
   H2O + Phosphatidylglycerophosphate (ditetradec-7-enoyl, n-C14:1) → Phosphatidylglycerol (ditetradec-7-enoyl, n-C14:1) + Phosphate  (cytosol)
   Genes: pgpA or pgpB

112. Lysophospholipase L2 (acyltransferase, 2-acyl-glycerophosphoethanolamine, n-C14:1)
   2-Acyl-sn-glycero-3-phosphoethanolamine (n-C14:1) + Phosphatidylglycerol (ditetradec-7-enoyl, n-C14:1) → Acyl phosphatidylglycerol (n-C14:1) + Sn-Glycero-3-phosphoethanolamine  (cytosol)
   Genes: pldB

113. Lysophospholipase L2 (acyltransferase, 2-acyl-glycerophosphoglycerol, n-C14:1)
   2-Acyl-sn-glycero-3-phosphoglycerol (n-C14:1) + Phosphatidylglycerol (ditetradec-7-enoyl, n-C14:1) → Acyl phosphatidylglycerol (n-C14:1) + Glycerophosphoglycerol  (cytosol)
   Genes: pldB

114. Phosphatidylglycerol phosphate phosphatase (periplasm, n-C14:1)
   H2O + Phosphatidylglycerophosphate (ditetradec-7-enoyl, n-C14:1) → Phosphatidylglycerol (ditetradec-7-enoyl, n-C14:1) + Phosphate  (periplasm)
   Genes: pgpA or pgpB

115. Phosphatidylglycerol phosphate phosphatase (periplasm, n-C16:0), EC 3.1.3.27
   H2O + Phosphatidylglycerophosphate (dihexadecanoyl, n-C16:0) → Phosphatidylglycerol (dihexadecanoyl, n-C16:0) + Phosphate  (periplasm)
   Genes: pgpA or pgpB

116. Phosphatidylglycerol phosphate phosphatase (periplasm, n-C16:1), EC 3.1.3.27
   H2O + Phosphatidylglycerophosphate (dihexadec-9-enoyl, n-C16:1) → Phosphatidylglycerol (dihexadec-9-enoyl, n-C16:1) + Phosphate  (periplasm)
   Genes: pgpA or pgpB

117. Phosphatidylglycerol phosphate phosphatase (n-C18:0), EC 3.1.3.27
   H2O + Phosphatidylglycerophosphate (dioctadecanoyl, n-C18:0) → Phosphatidylglycerol (dioctadecanoyl, n-C18:0) + Phosphate  (cytosol)
   Genes: pgpA or pgpB

118. Lysophospholipase L2 (acyltransferase, 2-acyl-glycerophosphoethanolamine, n-C18:0)
   2-Acyl-sn-glycero-3-phosphoethanolamine (n-C18:0) + Phosphatidylglycerol (dioctadecanoyl, n-C18:0) → Acyl phosphatidylglycerol (n-C18:0) + Sn-Glycero-3-phosphoethanolamine  (cytosol)
   Genes: pldB

119. Lysophospholipase L2 (acyltransferase, 2-acyl-glycerophosphoglycerol, n-C18:0)
   2-Acyl-sn-glycero-3-phosphoglycerol (n-C18:0) + Phosphatidylglycerol (dioctadecanoyl, n-C18:0) → Acyl phosphatidylglycerol (n-C18:0) + Glycerophosphoglycerol  (cytosol)
   Genes: pldB

120. Phosphatidylglycerol phosphate phosphatase (periplasm, n-C18:0), EC 3.1.3.27
   H2O + Phosphatidylglycerophosphate (dioctadecanoyl, n-C18:0) → Phosphatidylglycerol (dioctadecanoyl, n-C18:0) + Phosphate  (periplasm)
   Genes: pgpA or pgpB

121. Phosphatidylglycerol phosphate phosphatase (periplasm, n-C18:1), EC 3.1.3.27
   H2O + Phosphatidylglycerophosphate (dioctadec-11-enoyl, n-C18:1) → Phosphatidylglycerol (dioctadec-11-enoyl, n-C18:1) + Phosphate  (periplasm)
   Genes: pgpA or pgpB

Genes: plsC, gldA, plsY, cfa, clsB, clsA, yccX, cdsA, acpP, plsB, ugpQ, glpQ, pldB, pgpB, pgpA, pgsA, psd, pssA

Subsystem: Glycerophospholipid metabolism